Pathway: Carbon metabolism - Lonsdalea populi
KEGG pathway lpop01200
Organism: Lonsdalea populi (Prokaryotes > Bacteria > Enterobacteria > Lonsdalea)
Projected from a reference pathway through KEGG orthologs, so not all of it need apply to this organism.
Class: Pathway map

[Pentose phosphate pathway (Pentose phosphate cycle) (module M00004, complete in this genome)]
1) beta-D-Glucose 6-phosphate => D-Glucono-1,5-lactone 6-phosphate. beta-D-Glucose 6-phosphate + NADP+ <=> D-Glucono-1,5-lactone 6-phosphate + NADPH + H+ (R02736, EC 1.1.1.363, 1.1.1.49). Catalysed by glucose-6-phosphate 1-dehydrogenase: zwf (I6N93_08730). Alternatively: beta-D-Glucose 6-phosphate + NAD+ <=> D-Glucono-1,5-lactone 6-phosphate + NADH + H+ (R10907, EC 1.1.1.363). Catalysed by glucose-6-phosphate 1-dehydrogenase: zwf.
2) D-Glucono-1,5-lactone 6-phosphate => 6-Phospho-D-gluconate. D-Glucono-1,5-lactone 6-phosphate + H2O <=> 6-Phospho-D-gluconate (R02035, EC 3.1.1.31). Catalysed by 6-phosphogluconolactonase: pgl (I6N93_05695).
3) 6-Phospho-D-gluconate => D-Ribulose 5-phosphate. 6-Phospho-D-gluconate + NADP+ <=> D-Ribulose 5-phosphate + CO2 + NADPH + H+ (R01528, EC 1.1.1.44). Catalysed by 6-phosphogluconate dehydrogenase: gndA (I6N93_05830). Alternatively: 6-Phospho-D-gluconate + NAD+ <=> D-Ribulose 5-phosphate + CO2 + NADH + H+ (R10221, EC 1.1.1.343). Catalysed by 6-phosphogluconate dehydrogenase: gndA.
4) D-Ribulose 5-phosphate <=> D-Xylulose 5-phosphate (R01529, EC 5.1.3.1). Catalysed by ribulose-phosphate 3-epimerase: rpe (I6N93_01295).
5) From the product of step 3: D-Ribulose 5-phosphate <=> D-Ribose 5-phosphate. D-Ribose 5-phosphate <=> D-Ribulose 5-phosphate (R01056, EC 5.3.1.6). Catalysed by ribose 5-phosphate isomerase A: rpiA (I6N93_02005).
6) D-Ribose 5-phosphate + D-Xylulose 5-phosphate <=> Sedoheptulose 7-phosphate + D-Glyceraldehyde 3-phosphate. Sedoheptulose 7-phosphate + D-Glyceraldehyde 3-phosphate <=> D-Ribose 5-phosphate + D-Xylulose 5-phosphate (R01641, EC 2.2.1.1). Catalysed by transketolase: tkt (I6N93_01970).
7) Sedoheptulose 7-phosphate + D-Glyceraldehyde 3-phosphate <=> D-Erythrose 4-phosphate + D-Fructose 6-phosphate (R08575, EC 2.2.1.2). Catalysed by transaldolase: tal (I6N93_02115), tal (I6N93_12750).
8) D-Erythrose 4-phosphate + D-Xylulose 5-phosphate <=> D-Fructose 6-phosphate + D-Glyceraldehyde 3-phosphate. D-Fructose 6-phosphate + D-Glyceraldehyde 3-phosphate <=> D-Erythrose 4-phosphate + D-Xylulose 5-phosphate (R01067, EC 2.2.1.1). Catalysed by transketolase: tkt.
9) D-Fructose 6-phosphate <=> alpha-D-Glucose 6-phosphate. alpha-D-Glucose 6-phosphate <=> D-Fructose 6-phosphate (R13199, EC 5.3.1.9). Catalysed by glucose-6-phosphate isomerase: pgi (I6N93_01710).
10) alpha-D-Glucose 6-phosphate <=> beta-D-Glucose 6-phosphate (R02739, EC 5.3.1.9). Catalysed by glucose-6-phosphate isomerase: pgi.

[Glycolysis (Embden-Meyerhof pathway), glucose => pyruvate (module M00001, complete in this genome)]
1) alpha-D-Glucose => alpha-D-Glucose 6-phosphate. ATP + alpha-D-Glucose <=> ADP + alpha-D-Glucose 6-phosphate (R01786, EC 2.7.1.2). Catalysed by glucokinase: glk (I6N93_00100).
2) alpha-D-Glucose 6-phosphate <=> D-Fructose 6-phosphate. Reaction R13199 (pgi), as in step 9 of module M00004.
3) D-Fructose 6-phosphate => D-Fructose 1,6-bisphosphate. ATP + D-Fructose 6-phosphate <=> ADP + D-Fructose 1,6-bisphosphate (R00756, EC 2.7.1.11). Catalysed by 6-phosphofructokinase 1: I6N93_12495, pfkA (I6N93_16240).
4) D-Fructose 1,6-bisphosphate <=> Glycerone phosphate + D-Glyceraldehyde 3-phosphate (R01068, EC 4.1.2.13). Catalysed by fructose-bisphosphate aldolase, class II: fbaA (I6N93_01985).
5) Glycerone phosphate <=> D-Glyceraldehyde 3-phosphate. D-Glyceraldehyde 3-phosphate <=> Glycerone phosphate (R01015, EC 5.3.1.1). Catalysed by triosephosphate isomerase (TIM): tpiA (I6N93_16220).
6) D-Glyceraldehyde 3-phosphate <=> 3-Phospho-D-glyceroyl phosphate. D-Glyceraldehyde 3-phosphate + Orthophosphate + NAD+ <=> 3-Phospho-D-glyceroyl phosphate + NADH + H+ (R01061, EC 1.2.1.12). Catalysed by glyceraldehyde 3-phosphate dehydrogenase (phosphorylating): gapA (I6N93_08275).
7) 3-Phospho-D-glyceroyl phosphate <=> 3-Phospho-D-glycerate. ATP + 3-Phospho-D-glycerate <=> ADP + 3-Phospho-D-glyceroyl phosphate (R01512, EC 2.7.2.3). Catalysed by phosphoglycerate kinase: pgk (I6N93_01980).
8) 3-Phospho-D-glycerate <=> 2-Phospho-D-glycerate. 2-Phospho-D-glycerate <=> 3-Phospho-D-glycerate (R01518, EC 5.4.2.11). Catalysed by 2,3-bisphosphoglycerate-dependent phosphoglycerate mutase: gpmA (I6N93_05645), gpmA (I6N93_10065); 2,3-bisphosphoglycerate-dependent phosphoglycerate mutase: gpmB (I6N93_02050).
9) 2-Phospho-D-glycerate <=> Phosphoenolpyruvate. 2-Phospho-D-glycerate <=> Phosphoenolpyruvate + H2O (R00658, EC 4.2.1.11). Catalysed by enolase 1/2/3: eno (I6N93_03025).
10) Phosphoenolpyruvate => Pyruvate. ATP + Pyruvate <=> ADP + Phosphoenolpyruvate (R00200, EC 2.7.1.40). Catalysed by pyruvate kinase: pykF (I6N93_06980), pyk (I6N93_08740).

[Citrate cycle (TCA cycle, Krebs cycle) (module M00009, complete in this genome)]
1) Acetyl-CoA + Oxaloacetate <=> Citrate. Citrate + CoA <=> Acetyl-CoA + H2O + Oxaloacetate (R00351, EC 2.3.3.1). Catalysed by citrate synthase: I6N93_01185, I6N93_05515.
2) Citrate => Isocitrate. Citrate <=> cis-Aconitate + H2O (R01325, EC 4.2.1.3). Catalysed by aconitate hydratase 2 / 2-methylisocitrate dehydratase: acnB (I6N93_02575). Then: Isocitrate <=> cis-Aconitate + H2O (R01900, EC 4.2.1.3). Catalysed by aconitate hydratase 2 / 2-methylisocitrate dehydratase: acnB. Alternatively: Citrate <=> Isocitrate (R01324, EC 4.2.1.3). Catalysed by aconitate hydratase 2 / 2-methylisocitrate dehydratase: acnB.
3) Isocitrate => 2-Oxoglutarate. Isocitrate + NADP+ <=> Oxalosuccinate + NADPH + H+ (R01899, EC 1.1.1.42). Catalysed by isocitrate dehydrogenase: icd (I6N93_08550). Then: Oxalosuccinate <=> 2-Oxoglutarate + CO2 (R00268, EC 1.1.1.42). Catalysed by isocitrate dehydrogenase: icd. Alternatively: Isocitrate + NADP+ <=> 2-Oxoglutarate + CO2 + NADPH + H+ (R00267, EC 1.1.1.42). Catalysed by isocitrate dehydrogenase: icd.
4) 2-Oxoglutarate + Enzyme N6-(lipoyl)lysine => [Dihydrolipoyllysine-residue succinyltransferase] S-succinyldihydrolipoyllysine. 2-Oxoglutarate + Thiamin diphosphate <=> 3-Carboxy-1-hydroxypropyl-ThPP + CO2 (R00621, EC 1.2.4.2). Catalysed by 2-oxoglutarate dehydrogenase E1 component: sucA (I6N93_05540). Then: 3-Carboxy-1-hydroxypropyl-ThPP + Enzyme N6-(lipoyl)lysine <=> [Dihydrolipoyllysine-residue succinyltransferase] S-succinyldihydrolipoyllysine + Thiamin diphosphate (R03316, EC 1.2.4.2). Catalysed by 2-oxoglutarate dehydrogenase E1 component: sucA. Alternatively: 2-Oxoglutarate + Enzyme N6-(lipoyl)lysine <=> [Dihydrolipoyllysine-residue succinyltransferase] S-succinyldihydrolipoyllysine + CO2 (R01700, EC 1.2.4.2). Catalysed by 2-oxoglutarate dehydrogenase E1 component: sucA.
5) [Dihydrolipoyllysine-residue succinyltransferase] S-succinyldihydrolipoyllysine => Succinyl-CoA + Enzyme N6-(dihydrolipoyl)lysine. Succinyl-CoA + Enzyme N6-(dihydrolipoyl)lysine <=> CoA + [Dihydrolipoyllysine-residue succinyltransferase] S-succinyldihydrolipoyllysine (R02570, EC 2.3.1.61). Catalysed by 2-oxoglutarate dehydrogenase E2 component (dihydrolipoamide succinyltransferase): odhB (I6N93_05545).
6) Enzyme N6-(dihydrolipoyl)lysine => Enzyme N6-(lipoyl)lysine. Enzyme N6-(dihydrolipoyl)lysine + NAD+ <=> Enzyme N6-(lipoyl)lysine + NADH + H+ (R07618, EC 1.8.1.4). Catalysed by dihydrolipoyl dehydrogenase: lpdA (I6N93_02555).
7) Succinyl-CoA <=> Succinate. ATP + Succinate + CoA <=> ADP + Orthophosphate + Succinyl-CoA (R00405, EC 6.2.1.5). Catalysed by succinyl-CoA synthetase alpha subunit: sucD (I6N93_05555); succinyl-CoA synthetase beta subunit: sucC (I6N93_05550).
8) Succinate <=> Fumarate. Quinone + Succinate <=> Hydroquinone + Fumarate (R02164, EC 1.3.5.1). Catalysed by succinate dehydrogenase flavoprotein subunit: sdhA (I6N93_05530); succinate dehydrogenase iron-sulfur subunit: I6N93_05535; succinate dehydrogenase cytochrome b subunit: sdhC (I6N93_05520); succinate dehydrogenase membrane anchor subunit: sdhD (I6N93_05525); succinate dehydrogenase flavoprotein subunit: frdA (I6N93_01750); succinate dehydrogenase iron-sulfur subunit: I6N93_01745; succinate dehydrogenase subunit C: frdC (I6N93_01740); succinate dehydrogenase subunit D: frdD (I6N93_01735).
9) Fumarate <=> (S)-Malate. (S)-Malate <=> Fumarate + H2O (R01082, EC 4.2.1.2). Catalysed by fumarate hydratase, class I: I6N93_12650; fumarate hydratase, class II: fumC (I6N93_07720).
10) (S)-Malate => Oxaloacetate. (S)-Malate + NAD+ <=> Oxaloacetate + NADH + H+ (R00342, EC 1.1.1.37). Catalysed by malate dehydrogenase: mdh (I6N93_14105). Alternatively: (S)-Malate + Quinone <=> Oxaloacetate + Hydroquinone (R00361, EC 1.1.5.4). Catalysed by malate dehydrogenase (quinone): mqo (I6N93_11195).

[Entner-Doudoroff pathway, glucose-6P => glyceraldehyde-3P + pyruvate (module M00008, complete in this genome)]
1) beta-D-Glucose 6-phosphate => D-Glucono-1,5-lactone 6-phosphate. Reaction R02736 (zwf), as in step 1 of module M00004.
2) D-Glucono-1,5-lactone 6-phosphate => 6-Phospho-D-gluconate. Reaction R02035 (pgl), as in step 2 of module M00004.
3) 6-Phospho-D-gluconate => 2-Dehydro-3-deoxy-6-phospho-D-gluconate. 6-Phospho-D-gluconate <=> 2-Dehydro-3-deoxy-6-phospho-D-gluconate + H2O (R02036, EC 4.2.1.12). Catalysed by phosphogluconate dehydratase: I6N93_12605.
4) 2-Dehydro-3-deoxy-6-phospho-D-gluconate <=> D-Glyceraldehyde 3-phosphate + Pyruvate (R05605, EC 4.1.2.14). Catalysed by 2-dehydro-3-deoxyphosphogluconate aldolase / (4S)-4-hydroxy-2-oxoglutarate aldolase: I6N93_08725.

[Glycine cleavage system (module M00621, complete in this genome)]
1) Glycine + Lipoylprotein <=> [Protein]-S8-aminomethyldihydrolipoyllysine + CO2 (R03425, EC 1.4.4.2). Catalysed by glycine cleavage system P protein (glycine dehydrogenase): gcvP (I6N93_13805).
2) [Protein]-S8-aminomethyldihydrolipoyllysine + Tetrahydrofolate <=> Dihydrolipoylprotein + 5,10-Methylenetetrahydrofolate + Ammonia (R04125, EC 2.1.2.10). Catalysed by glycine cleavage system T protein (aminomethyltransferase): gcvT (I6N93_13815).
3) Dihydrolipoylprotein => Lipoylprotein. Dihydrolipoylprotein + NAD+ <=> Lipoylprotein + NADH + H+ (R03815, EC 1.8.1.4). Catalysed by dihydrolipoyl dehydrogenase: lpdA.
4) From the substrate of step 2: Glycine + Tetrahydrofolate => Ammonia + 5,10-Methylenetetrahydrofolate. Glycine + Tetrahydrofolate + NAD+ <=> 5,10-Methylenetetrahydrofolate + Ammonia + CO2 + NADH + H+ (R01221, EC 1.4.1.27). Catalysed by glycine cleavage system P protein (glycine dehydrogenase): gcvP; dihydrolipoyl dehydrogenase: lpdA; glycine cleavage system T protein (aminomethyltransferase): gcvT; glycine cleavage system H protein: gcvH (I6N93_13810).

[Serine biosynthesis, glycerate-3P => serine (module M00020, complete in this genome)]
1) 3-Phospho-D-glycerate => 3-Phosphonooxypyruvate. 3-Phospho-D-glycerate + NAD+ <=> 3-Phosphonooxypyruvate + NADH + H+ (R01513, EC 1.1.1.95). Catalysed by D-3-phosphoglycerate dehydrogenase / 2-oxoglutarate reductase: serA (I6N93_02010).
2) 3-Phosphonooxypyruvate => O-Phospho-L-serine. O-Phospho-L-serine + 2-Oxoglutarate <=> 3-Phosphonooxypyruvate + L-Glutamate (R04173, EC 2.6.1.52). Catalysed by phosphoserine aminotransferase: I6N93_00095, serC (I6N93_09160).
3) O-Phospho-L-serine => L-Serine. O-Phospho-L-serine + H2O <=> L-Serine + Orthophosphate (R00582, EC 3.1.3.3). Catalysed by phosphoserine phosphatase: serB (I6N93_14815).

[Pyruvate oxidation, pyruvate => acetyl-CoA (module M00307, complete in this genome)]
1) Pyruvate + Thiamin diphosphate => 2-(alpha-Hydroxyethyl)thiamine diphosphate. Pyruvate + Thiamin diphosphate <=> 2-(alpha-Hydroxyethyl)thiamine diphosphate + CO2 (R00014, EC 1.2.4.1). Catalysed by pyruvate dehydrogenase E1 component: aceE (I6N93_02545).
2) 2-(alpha-Hydroxyethyl)thiamine diphosphate + Enzyme N6-(lipoyl)lysine <=> [Dihydrolipoyllysine-residue acetyltransferase] S-acetyldihydrolipoyllysine + Thiamin diphosphate (R03270, EC 1.2.4.1). Catalysed by pyruvate dehydrogenase E1 component: aceE.
3) [Dihydrolipoyllysine-residue acetyltransferase] S-acetyldihydrolipoyllysine => Acetyl-CoA + Enzyme N6-(dihydrolipoyl)lysine. Acetyl-CoA + Enzyme N6-(dihydrolipoyl)lysine <=> CoA + [Dihydrolipoyllysine-residue acetyltransferase] S-acetyldihydrolipoyllysine (R02569, EC 2.3.1.12). Catalysed by pyruvate dehydrogenase E2 component (dihydrolipoyllysine-residue acetyltransferase): aceF (I6N93_02550).
* Alternative to steps 1-3: Pyruvate => Acetyl-CoA. Pyruvate + CoA + NAD+ <=> Acetyl-CoA + CO2 + NADH + H+ (R00209, EC 1.2.1.104). Catalysed by pyruvate dehydrogenase E1 component: aceE; dihydrolipoyl dehydrogenase: lpdA; pyruvate dehydrogenase E2 component (dihydrolipoyllysine-residue acetyltransferase): aceF. Alternatively: 2 Reduced ferredoxin + Acetyl-CoA + CO2 + 2 H+ <=> 2 Oxidized ferredoxin + Pyruvate + CoA (R01196, EC 1.2.7.1). Catalysed by pyruvate-ferredoxin/flavodoxin oxidoreductase: nifJ (I6N93_13445). Alternatively: Pyruvate + CoA + Oxidized flavodoxin <=> Acetyl-CoA + CO2 + Reduced flavodoxin (R10866, EC 1.2.8.1). Catalysed by pyruvate-ferredoxin/flavodoxin oxidoreductase: nifJ.
4) Enzyme N6-(dihydrolipoyl)lysine => Enzyme N6-(lipoyl)lysine. Reaction R07618 (lpdA), as in step 6 of module M00009.

[Phosphate acetyltransferase-acetate kinase pathway, acetyl-CoA => acetate (module M00579, complete in this genome)]
1) Acetyl-CoA <=> Acetyl phosphate. Acetyl-CoA + Orthophosphate <=> CoA + Acetyl phosphate (R00230, EC 2.3.1.8). Catalysed by phosphate acetyltransferase: pta (I6N93_11035).
2) Acetyl phosphate <=> Acetate. ATP + Acetate <=> ADP + Acetyl phosphate (R00315, EC 2.7.2.1). Catalysed by acetate kinase: ackA (I6N93_11030).

[Reductive pentose phosphate cycle (Calvin cycle) (module M00165, partly present)]
1) CO2 + D-Ribulose 1,5-bisphosphate => 3-Phospho-D-glycerate. Reaction R00024. No gene is listed for this step.
2) 3-Phospho-D-glycerate <=> 3-Phospho-D-glyceroyl phosphate. Reaction R01512 (pgk), as in step 7 of module M00001.
3) 3-Phospho-D-glyceroyl phosphate <=> D-Glyceraldehyde 3-phosphate. Reaction R01061 (gapA), as in step 6 of module M00001.
4) D-Glyceraldehyde 3-phosphate <=> Glycerone phosphate. Reaction R01015 (tpiA), as in step 5 of module M00001.
5) D-Glyceraldehyde 3-phosphate + Glycerone phosphate <=> D-Fructose 1,6-bisphosphate. Reaction R01068 (fbaA), as in step 4 of module M00001.
6) D-Fructose 1,6-bisphosphate => D-Fructose 6-phosphate. D-Fructose 1,6-bisphosphate + H2O <=> D-Fructose 6-phosphate + Orthophosphate (R00762, EC 3.1.3.11). Catalysed by fructose-1,6-bisphosphatase II: glpX (I6N93_16200); fructose-1,6-bisphosphatase I: fbp (I6N93_01915).
7) D-Fructose 6-phosphate + D-Glyceraldehyde 3-phosphate <=> D-Erythrose 4-phosphate + D-Xylulose 5-phosphate. Reaction R01067 (tkt), as in step 8 of module M00004.
8) D-Erythrose 4-phosphate + Glycerone phosphate => Sedoheptulose 1,7-bisphosphate. Sedoheptulose 1,7-bisphosphate <=> Glycerone phosphate + D-Erythrose 4-phosphate (R01829, EC 4.1.2.13). Catalysed by fructose-bisphosphate aldolase, class II: fbaA.
9) From the product of step 7: D-Erythrose 4-phosphate + D-Fructose 6-phosphate <=> Sedoheptulose 7-phosphate + D-Glyceraldehyde 3-phosphate. Reaction R08575 (tal), as in step 7 of module M00004.
10) From the product of step 8: Sedoheptulose 1,7-bisphosphate => Sedoheptulose 7-phosphate. Reaction R01845. No gene is listed for this step.
11) Sedoheptulose 7-phosphate + D-Glyceraldehyde 3-phosphate <=> D-Ribose 5-phosphate + D-Xylulose 5-phosphate. Reaction R01641 (tkt), as in step 6 of module M00004.
12) D-Ribose 5-phosphate <=> D-Ribulose 5-phosphate. Reaction R01056 (rpiA), as in step 5 of module M00004.
13) From the product of step 11: D-Xylulose 5-phosphate <=> D-Ribulose 5-phosphate. Reaction R01529 (rpe), as in step 4 of module M00004.
14) D-Ribulose 5-phosphate => D-Ribulose 1,5-bisphosphate. ATP + D-Ribulose 5-phosphate <=> ADP + D-Ribulose 1,5-bisphosphate (R01523, EC 2.7.1.19). Catalysed by phosphoribulokinase: I6N93_01335.

[Reductive citrate cycle (Arnon-Buchanan cycle) (module M00173, partly present)]
1) Acetyl-CoA <=> Pyruvate. Reaction R01196 (nifJ), as in the alternative to steps 1-3 of module M00307. Alternatively: Reaction R10866 (nifJ), as in the alternative to steps 1-3 of module M00307.
2) Pyruvate => Phosphoenolpyruvate. ATP + Pyruvate + H2O <=> AMP + Phosphoenolpyruvate + Orthophosphate (R00199, EC 2.7.9.2). Catalysed by pyruvate, water dikinase: ppsA (I6N93_06910).
3) Phosphoenolpyruvate => Oxaloacetate. Orthophosphate + Oxaloacetate <=> H2O + Phosphoenolpyruvate + CO2 (R00345, EC 4.1.1.31). Catalysed by phosphoenolpyruvate carboxylase: ppc (I6N93_00665).
4) Oxaloacetate <=> (S)-Malate. Reaction R00342 (mdh), as in step 10 of module M00009.
5) (S)-Malate <=> Fumarate. Reaction R01082 (I6N93_12650, fumC), as in step 9 of module M00009.
6) Fumarate <=> Succinate. Reaction R02164 (sdhA, I6N93_05535, sdhC, sdhD, frdA, I6N93_01745, frdC, frdD), as in step 8 of module M00009.
7) Succinate <=> Succinyl-CoA. Reaction R00405 (sucD, sucC), as in step 7 of module M00009.
8) Succinyl-CoA <=> 2-Oxoglutarate. Reaction R01197. No gene is listed for this step.
9) 2-Oxoglutarate <=> Isocitrate. Reaction R00267 (icd), as in step 3 of module M00009.
10) Isocitrate => cis-Aconitate. Reaction R01900 (acnB), as in step 2 of module M00009.
11) cis-Aconitate => Citrate. Reaction R01325 (acnB), as in step 2 of module M00009.
12) Citrate => (3S)-Citryl-CoA. Reaction R01322. No gene is listed for this step.
13) (3S)-Citryl-CoA => Oxaloacetate + Acetyl-CoA. Reaction R00354. No gene is listed for this step.

[Further reactions]
* Acetyl-CoA => Malonyl-CoA. ATP + Acetyl-CoA + HCO3- <=> ADP + Orthophosphate + Malonyl-CoA (R00742, EC 6.4.1.2). Catalysed by acetyl-CoA carboxylase, biotin carboxylase subunit: I6N93_09970, accC (I6N93_15810); acetyl-CoA carboxylase carboxyl transferase subunit alpha: accA (I6N93_04470); acetyl-CoA carboxylase carboxyl transferase subunit beta: accD (I6N93_11100); acetyl-CoA carboxylase biotin carboxyl carrier protein: I6N93_09975, accB (I6N93_15805).
* Hydrogen peroxide => Oxygen. 2 Hydrogen peroxide <=> Oxygen + 2 H2O (R00009, EC 1.11.1.6). Catalysed by catalase: katA (I6N93_05055), I6N93_13360, katE (I6N93_13385).
* Glycine => L-Serine. 5,10-Methylenetetrahydrofolate + Glycine + H2O <=> Tetrahydrofolate + L-Serine (R00945, EC 2.1.2.1). Catalysed by glycine hydroxymethyltransferase: I6N93_11900.
* (S)-Malate <=> Pyruvate. (S)-Malate + NAD+ <=> Pyruvate + CO2 + NADH + H+ (R00214, EC 1.1.1.38). Catalysed by malate dehydrogenase (oxaloacetate-decarboxylating): I6N93_09850.
* CO2 => Formate. CO2 + Hydrogen <=> Formate (R12754, EC 1.17.98.5). Catalysed by formate dehydrogenase (hydrogenase) / hydrogen-dependent carbon dioxide reductase: fdhF (I6N93_10265).
* 10-Formyltetrahydrofolate => 5,10-Methenyltetrahydrofolate. 5,10-Methenyltetrahydrofolate + H2O <=> 10-Formyltetrahydrofolate + H+ (R01655, EC 3.5.4.9). Catalysed by methylenetetrahydrofolate dehydrogenase (NADP+) / methenyltetrahydrofolate cyclohydrolase: folD (I6N93_11515).
* 5,10-Methenyltetrahydrofolate => 5,10-Methylenetetrahydrofolate. 5,10-Methylenetetrahydrofolate + NADP+ <=> 5,10-Methenyltetrahydrofolate + NADPH (R01220, EC 1.5.1.5). Catalysed by methylenetetrahydrofolate dehydrogenase (NADP+) / methenyltetrahydrofolate cyclohydrolase: folD.
* 5,10-Methylenetetrahydrofolate => 5-Methyltetrahydrofolate. 5-Methyltetrahydrofolate + NAD+ <=> 5,10-Methylenetetrahydrofolate + NADH + H+ (R07168, EC 1.5.1.54). Catalysed by methylenetetrahydrofolate reductase (NADH): metF (I6N93_16125).
* Oxaloacetate => Phosphoenolpyruvate. ATP + Oxaloacetate <=> ADP + Phosphoenolpyruvate + CO2 (R00341, EC 4.1.1.49). Catalysed by phosphoenolpyruvate carboxykinase (ATP): pckA (I6N93_01215).
* L-Serine => O-Acetyl-L-serine. L-Serine + Acetyl-CoA <=> O-Acetyl-L-serine + CoA (R00586, EC 2.3.1.30). Catalysed by serine O-acetyltransferase: cysE (I6N93_00615).
* D-Ribose 5-phosphate <=> 5-Phospho-alpha-D-ribose 1-diphosphate. ATP + D-Ribose 5-phosphate <=> AMP + 5-Phospho-alpha-D-ribose 1-diphosphate (R01049, EC 2.7.6.1). Catalysed by ribose-phosphate pyrophosphokinase: prs (I6N93_07920).
* (Z)-But-2-ene-1,2,3-tricarboxylate <=> (2S,3R)-3-Hydroxybutane-1,2,3-tricarboxylate. (2S,3R)-3-Hydroxybutane-1,2,3-tricarboxylate <=> (Z)-But-2-ene-1,2,3-tricarboxylate + H2O (R04425, EC 4.2.1.99). Catalysed by aconitate hydratase 2 / 2-methylisocitrate dehydratase: acnB.
* 2-Oxoglutarate => Succinyl-CoA. 2-Oxoglutarate + CoA + NAD+ <=> Succinyl-CoA + CO2 + NADH + H+ (R08549, EC 1.2.1.105). Catalysed by 2-oxoglutarate dehydrogenase E1 component: sucA; dihydrolipoyl dehydrogenase: lpdA; 2-oxoglutarate dehydrogenase E2 component (dihydrolipoamide succinyltransferase): odhB.
* alpha-D-Glucose 6-phosphate <=> beta-D-Fructose 6-phosphate (R02740, EC 5.3.1.9). Catalysed by glucose-6-phosphate isomerase: pgi.
* L-Serine => Ammonia + Pyruvate. L-Serine <=> Pyruvate + Ammonia (R00220, EC 4.3.1.17, 4.3.1.19). Catalysed by L-serine dehydratase: I6N93_08395; threonine dehydratase: ilvA (I6N93_00840).
* Formate => CO2. Formate + NAD+ <=> H+ + CO2 + NADH (R00519, EC 1.17.1.9). Catalysed by formate dehydrogenase: I6N93_01820.
* D-Gluconic acid => 6-Phospho-D-gluconate. ATP + D-Gluconic acid <=> ADP + 6-Phospho-D-gluconate (R01737, EC 2.7.1.12). Catalysed by gluconokinase: I6N93_12610.
* Formaldehyde => Formate. S-Formylglutathione + H2O <=> Formate + Glutathione (R00527, EC 3.1.2.12). Catalysed by S-formylglutathione hydrolase: fghA (I6N93_09445).
* Formaldehyde => Formate. S-(Hydroxymethyl)glutathione + NAD+ <=> S-Formylglutathione + NADH + H+ (R06983, EC 1.1.1.284). Catalysed by S-(hydroxymethyl)glutathione dehydrogenase / alcohol dehydrogenase: I6N93_09440.
* Links beta-D-Glucose and D-Glucono-1,5-lactone. beta-D-Glucose + NAD+ <=> D-Glucono-1,5-lactone + NADH + H+ (R01520, EC 1.1.1.47). Catalysed by glucose 1-dehydrogenase: I6N93_12545.
* Links beta-D-Glucose and D-Glucono-1,5-lactone. beta-D-Glucose + NADP+ <=> D-Glucono-1,5-lactone + NADPH + H+ (R01521, EC 1.1.1.47). Catalysed by glucose 1-dehydrogenase: I6N93_12545.

[Modules complete in this genome]
* Serine biosynthesis, glycerate-3P => serine (M00020)
* Cysteine biosynthesis, serine => cysteine (M00021)
* Citrate cycle, first carbon oxidation, oxaloacetate => 2-oxoglutarate (M00010)
* Citrate cycle, second carbon oxidation, 2-oxoglutarate => oxaloacetate (M00011)
* Glycolysis, core module involving three-carbon compounds (M00002)
* Pentose phosphate pathway (Pentose phosphate cycle) (M00004)
* PRPP biosynthesis, ribose-5P => PRPP (M00005)
* Pentose phosphate pathway, oxidative phase, glucose-6P => ribulose-5P (M00006)
* Glycolysis (Embden-Meyerhof pathway), glucose => pyruvate (M00001)
* Pentose phosphate pathway, non-oxidative phase, fructose-6P => ribose-5P (M00007)
* Entner-Doudoroff pathway, glucose-6P => glyceraldehyde-3P + pyruvate (M00008)
* Citrate cycle (TCA cycle, Krebs cycle) (M00009)
* Glycine cleavage system (M00621)
* Phosphate acetyltransferase-acetate kinase pathway, acetyl-CoA => acetate (M00579)
* CAM (Crassulacean acid metabolism), dark (M00168)
* Pyruvate oxidation, pyruvate => acetyl-CoA (M00307)
